One subsystem of filtered-Reactions.tbl (DriesClose/Validation-PaRMMoSaHN), a genome-scale metabolic model of an organism or community that the file does not name: 7 reactions and 3 genes.

reaction | equation | compartment | EC | gene rule | PMID
L-Cysteine hydrogen-sulfide-lyase (deaminating; pyruvate-forming) | H2O + L-Cysteine -> H+ + Pyruvate + NH3 + H2S | cytosol | 4.4.1.1, 4.2.1.15 | MAHDIM_00730 or MAHDIM_04655 or MAHDIM_11165 | -
L-Cystine L-Cysteine-lyase (deaminating) | H2O + L-Cystine <-> Pyruvate + NH3 + Thiocysteine | cytosol | 4.4.1.1, 4.2.1.15 | MAHDIM_00730 or MAHDIM_04655 or MAHDIM_11165 | -
Cystathionine L-homocysteine-lyase (deaminating) | H2O + Cystathionine -> Pyruvate + NH3 + Homocysteine | cytosol | 4.4.1.13, 4.4.1.6, 4.4.1.8 | MAHDIM_00730 or MAHDIM_04655 | -
Selenocystathionine L-homocysteine-lyase (deaminating) | H2O + Selenocystathionine -> Pyruvate + NH3 + Selenohomocysteine | cytosol | 4.4.1.13, 4.4.1.6, 4.4.1.8 | MAHDIM_00730 or MAHDIM_04655 | -
S-Alkyl-L-cysteine alkylthiol-lyase (deaminating) | H2O + H+ + S-Alkyl-L-cysteine -> Pyruvate + NH3 + Alkyl thiol | cytosol | 4.4.1.13, 4.4.1.6, 4.4.1.8 | MAHDIM_00730 or MAHDIM_04655 | -
RS-CH2-CH(NH3+)COO- thiol-lyase (deaminating) | H2O + H+ + S-Aryl-L-cysteine -> Pyruvate + NH3 + RSH | cytosol | 4.4.1.13, 4.4.1.6, 4.4.1.8 | MAHDIM_00730 or MAHDIM_04655 | -
L-cystathionine L-homocysteine-lyase (deaminating; pyruvate-forming) | H2O + (2R)-2-azaniumyl-4-{[(2R)-2-azaniumyl-2-carboxylatoethyl]sulfanyl}butanoate -> Pyruvate + NH3 + Homocysteine | cytosol | 4.4.1.13, 4.4.1.6, 4.4.1.8 | MAHDIM_00730 or MAHDIM_04655 | -

Subsystem: glucosinolate biosynthesis from tyrosine